Pathway: Biosynthesis of secondary metabolites - Leptothermofonsia sichuanensis (part 2 of 3)
KEGG pathway lsk01110
Organism: Leptothermofonsia sichuanensis (Prokaryotes > Bacteria > Cyanobacteriota > Leptothermofonsia)
Derived from the reference map by orthology, which does not show that the pathway is active here.

[Photorespiration (module M00532, partly present)]
3) Glycolate + Oxygen <=> Glyoxylate + Hydrogen peroxide (R00475, EC 1.1.3.15). Catalysed by glycolate dehydrogenase FAD-linked subunit: glcD (J5X98_00825); glycolate dehydrogenase FAD-binding subunit: J5X98_15335; glycolate dehydrogenase iron-sulfur subunit: J5X98_15330.
4) Hydrogen peroxide <=> Oxygen. Reaction R00009. No gene is listed for this step.
5) From the product of step 3: Glyoxylate + L-Glutamate <=> 2-Oxoglutarate + Glycine. Glycine + 2-Oxoglutarate <=> Glyoxylate + L-Glutamate (R00372, EC 2.6.1.44). Catalysed by alanine-glyoxylate transaminase / serine-glyoxylate transaminase / serine-pyruvate transaminase: J5X98_15350.
* Alternative to step 5: Glyoxylate => Glycine. L-Alanine + Glyoxylate <=> Pyruvate + Glycine (R00369, EC 2.6.1.44). Catalysed by alanine-glyoxylate transaminase / serine-glyoxylate transaminase / serine-pyruvate transaminase: J5X98_15350.
6) Glycine <=> L-Serine. 5,10-Methylenetetrahydrofolate + Glycine + H2O <=> Tetrahydrofolate + L-Serine (R00945, EC 2.1.2.1). Catalysed by glycine hydroxymethyltransferase: J5X98_23720.
7) L-Serine + Glyoxylate <=> Hydroxypyruvate + Glycine (R00588, EC 2.6.1.45). Catalysed by alanine-glyoxylate transaminase / serine-glyoxylate transaminase / serine-pyruvate transaminase: J5X98_15350.
8) Hydroxypyruvate <=> D-Glycerate. D-Glycerate + NAD+ <=> Hydroxypyruvate + NADH + H+ (R01388, EC 1.1.1.26). Catalysed by glyoxylate reductase: J5X98_15360.
9) D-Glycerate <=> 3-Phospho-D-glycerate. ATP + D-Glycerate <=> ADP + 3-Phospho-D-glycerate (R01514, EC 2.7.1.31). Catalysed by D-glycerate 3-kinase: J5X98_01055.
10) From the product of step 7: Glycine <=> Ammonia. Glycine + Tetrahydrofolate + NAD+ <=> 5,10-Methylenetetrahydrofolate + Ammonia + CO2 + NADH + H+ (R01221, EC 1.4.1.27). Catalysed by glycine cleavage system P protein (glycine dehydrogenase): gcvP (J5X98_12590); dihydrolipoyl dehydrogenase: lpdA (J5X98_18380); glycine cleavage system T protein (aminomethyltransferase): gcvT (J5X98_12580); glycine cleavage system H protein: gcvH (J5X98_12585).

[Valine/isoleucine biosynthesis, pyruvate => valine / 2-oxobutanoate => isoleucine (module M00019, partly present)]
1) Pyruvate <=> (S)-2-Acetolactate. (S)-2-Acetolactate + CO2 <=> 2 Pyruvate (R00226, EC 2.2.1.6). Catalysed by acetolactate synthase I/II/III large subunit: J5X98_03275, ilvB (J5X98_27775); acetolactate synthase I/III small subunit: ilvN (J5X98_14465).
2) (S)-2-Acetolactate <=> 3-Hydroxy-3-methyl-2-oxobutanoic acid (R05071, EC 1.1.1.86). Catalysed by ketol-acid reductoisomerase: ilvC (J5X98_17235).
3) 3-Hydroxy-3-methyl-2-oxobutanoic acid <=> (R)-2,3-Dihydroxy-3-methylbutanoate. (R)-2,3-Dihydroxy-3-methylbutanoate + NADP+ <=> 3-Hydroxy-3-methyl-2-oxobutanoic acid + NADPH + H+ (R04440, EC 1.1.1.86). Catalysed by ketol-acid reductoisomerase: ilvC.
* Alternative to steps 2-3: (S)-2-Acetolactate => (R)-2,3-Dihydroxy-3-methylbutanoate. (R)-2,3-Dihydroxy-3-methylbutanoate + NADP+ <=> (S)-2-Acetolactate + NADPH + H+ (R04439, EC 1.1.1.86). Catalysed by ketol-acid reductoisomerase: ilvC.
4) (R)-2,3-Dihydroxy-3-methylbutanoate <=> 3-Methyl-2-oxobutanoic acid. (R)-2,3-Dihydroxy-3-methylbutanoate <=> 3-Methyl-2-oxobutanoic acid + H2O (R04441, EC 4.2.1.9). Catalysed by dihydroxy-acid dehydratase: ilvD (J5X98_20625).
5) 3-Methyl-2-oxobutanoic acid <=> L-Valine. Reaction R01214. No gene is listed for this step.
6) New starting compound: 2-Oxobutanoate <=> (S)-2-Aceto-2-hydroxybutanoate. Pyruvate + 2-Oxobutanoate <=> (S)-2-Aceto-2-hydroxybutanoate + CO2 (R08648, EC 2.2.1.6). Catalysed by acetolactate synthase I/II/III large subunit: J5X98_03275, ilvB; acetolactate synthase I/III small subunit: ilvN.
7) (S)-2-Aceto-2-hydroxybutanoate <=> (R)-3-Hydroxy-3-methyl-2-oxopentanoate (R05069, EC 1.1.1.86). Catalysed by ketol-acid reductoisomerase: ilvC.
8) (R)-3-Hydroxy-3-methyl-2-oxopentanoate <=> (R)-2,3-Dihydroxy-3-methylpentanoate. (R)-2,3-Dihydroxy-3-methylpentanoate + NADP+ <=> (R)-3-Hydroxy-3-methyl-2-oxopentanoate + NADPH + H+ (R05068, EC 1.1.1.86). Catalysed by ketol-acid reductoisomerase: ilvC.
9) (R)-2,3-Dihydroxy-3-methylpentanoate <=> (S)-3-Methyl-2-oxopentanoic acid. (R)-2,3-Dihydroxy-3-methylpentanoate <=> (S)-3-Methyl-2-oxopentanoic acid + H2O (R05070, EC 4.2.1.9). Catalysed by dihydroxy-acid dehydratase: ilvD.
10) (S)-3-Methyl-2-oxopentanoic acid <=> L-Isoleucine. Reaction R02199. No gene is listed for this step.

[Riboflavin biosynthesis, plants and bacteria, GTP => riboflavin/FMN/FAD (module M00125, partly present)]
1) GTP <=> 2,5-Diamino-6-(5-phospho-D-ribosylamino)pyrimidin-4(3H)-one. GTP + 4 H2O <=> Formate + 2,5-Diamino-6-(5-phospho-D-ribosylamino)pyrimidin-4(3H)-one + 2 Orthophosphate (R00425, EC 3.5.4.25). Catalysed by 3,4-dihydroxy 2-butanone 4-phosphate synthase / GTP cyclohydrolase II: ribA (J5X98_11935).
2) 2,5-Diamino-6-(5-phospho-D-ribosylamino)pyrimidin-4(3H)-one <=> 5-Amino-6-(5'-phosphoribosylamino)uracil. 2,5-Diamino-6-(5-phospho-D-ribosylamino)pyrimidin-4(3H)-one + H2O <=> 5-Amino-6-(5'-phosphoribosylamino)uracil + Ammonia (R03459, EC 3.5.4.26). Catalysed by diaminohydroxyphosphoribosylaminopyrimidine deaminase / 5-amino-6-(5-phosphoribosylamino)uracil reductase: ribD (J5X98_06100).
3) 5-Amino-6-(5'-phosphoribosylamino)uracil <=> 5-Amino-6-(5'-phospho-D-ribitylamino)uracil. 5-Amino-6-(5'-phospho-D-ribitylamino)uracil + NADP+ <=> 5-Amino-6-(5'-phosphoribosylamino)uracil + NADPH + H+ (R03458, EC 1.1.1.193). Catalysed by diaminohydroxyphosphoribosylaminopyrimidine deaminase / 5-amino-6-(5-phosphoribosylamino)uracil reductase: ribD.
4) 5-Amino-6-(5'-phospho-D-ribitylamino)uracil <=> 5-Amino-6-(1-D-ribitylamino)uracil. Reaction R07280. No gene is listed for this step.
5) New starting compound: D-Ribulose 5-phosphate <=> L-3,4-Dihydroxybutan-2-one 4-phosphate. D-Ribulose 5-phosphate <=> L-3,4-Dihydroxybutan-2-one 4-phosphate + Formate (R07281, EC 4.1.99.12). Catalysed by 3,4-dihydroxy 2-butanone 4-phosphate synthase / GTP cyclohydrolase II: ribA.
6) 5-Amino-6-(1-D-ribitylamino)uracil + L-3,4-Dihydroxybutan-2-one 4-phosphate <=> 6,7-Dimethyl-8-(D-ribityl)lumazine. 5-Amino-6-(1-D-ribitylamino)uracil + L-3,4-Dihydroxybutan-2-one 4-phosphate <=> 6,7-Dimethyl-8-(D-ribityl)lumazine + 2 H2O + Orthophosphate (R04457, EC 2.5.1.78). Catalysed by 6,7-dimethyl-8-ribityllumazine synthase: J5X98_16325.
7) 6,7-Dimethyl-8-(D-ribityl)lumazine <=> Riboflavin. 2 6,7-Dimethyl-8-(D-ribityl)lumazine <=> Riboflavin + 5-Amino-6-(1-D-ribitylamino)uracil (R00066, EC 2.5.1.9). Catalysed by riboflavin synthase: ribE (J5X98_27115).
8) Riboflavin <=> FMN. ATP + Riboflavin <=> ADP + FMN (R00549, EC 2.7.1.26). Catalysed by riboflavin kinase / FMN adenylyltransferase: J5X98_09655.
9) FMN <=> FAD. ATP + FMN <=> Diphosphate + FAD (R00161, EC 2.7.7.2). Catalysed by riboflavin kinase / FMN adenylyltransferase: J5X98_09655.

[Shikimate pathway, phosphoenolpyruvate + erythrose-4P => chorismate (module M00022, partly present)]
1) Phosphoenolpyruvate + D-Erythrose 4-phosphate <=> 2-Dehydro-3-deoxy-D-arabino-heptonate 7-phosphate. Phosphoenolpyruvate + D-Erythrose 4-phosphate + H2O <=> 2-Dehydro-3-deoxy-D-arabino-heptonate 7-phosphate + Orthophosphate (R01826, EC 2.5.1.54). Catalysed by 3-deoxy-7-phosphoheptulonate synthase: J5X98_03050; 3-deoxy-7-phosphoheptulonate synthase: aroF (J5X98_16470), aroF (J5X98_26975).
2) 2-Dehydro-3-deoxy-D-arabino-heptonate 7-phosphate <=> 3-Dehydroquinate. 2-Dehydro-3-deoxy-D-arabino-heptonate 7-phosphate <=> 3-Dehydroquinate + Orthophosphate (R03083, EC 4.2.3.4). Catalysed by 3-dehydroquinate synthase: aroB (J5X98_15460).
3) 3-Dehydroquinate <=> 3-Dehydroshikimate. 3-Dehydroquinate <=> 3-Dehydroshikimate + H2O (R03084, EC 4.2.1.10). Catalysed by 3-dehydroquinate dehydratase II: aroQ (J5X98_23705).
4) 3-Dehydroshikimate <=> Shikimate. Reaction R02413. No gene is listed for this step.
5) Shikimate <=> Shikimate 3-phosphate. ATP + Shikimate <=> ADP + Shikimate 3-phosphate (R02412, EC 2.7.1.71). Catalysed by shikimate kinase: J5X98_02470.
6) Shikimate 3-phosphate <=> 5-O-(1-Carboxyvinyl)-3-phosphoshikimate. Phosphoenolpyruvate + Shikimate 3-phosphate <=> Orthophosphate + 5-O-(1-Carboxyvinyl)-3-phosphoshikimate (R03460, EC 2.5.1.19). Catalysed by 3-phosphoshikimate 1-carboxyvinyltransferase: aroA (J5X98_07260).
7) 5-O-(1-Carboxyvinyl)-3-phosphoshikimate <=> Chorismate. 5-O-(1-Carboxyvinyl)-3-phosphoshikimate <=> Chorismate + Orthophosphate (R01714, EC 4.2.3.5). Catalysed by chorismate synthase: aroC (J5X98_25225).

[Glyoxylate cycle (module M00012, partly present)]
1) Acetyl-CoA + Oxaloacetate <=> Citrate. Citrate + CoA <=> Acetyl-CoA + H2O + Oxaloacetate (R00351, EC 2.3.3.1). Catalysed by citrate synthase: J5X98_13465.
2) Citrate <=> cis-Aconitate. Citrate <=> cis-Aconitate + H2O (R01325, EC 4.2.1.3). Catalysed by aconitate hydratase: J5X98_27405; aconitate hydratase 2 / 2-methylisocitrate dehydratase: acnB (J5X98_19710).
3) cis-Aconitate <=> Isocitrate. Isocitrate <=> cis-Aconitate + H2O (R01900, EC 4.2.1.3). Catalysed by aconitate hydratase: J5X98_27405; aconitate hydratase 2 / 2-methylisocitrate dehydratase: acnB.
4) Isocitrate <=> Glyoxylate. Reaction R00479. No gene is listed for this step.
5) Acetyl-CoA + Glyoxylate => (S)-Malate. Reaction R00472 or R00473 then R10612. No gene is listed for this step.
6) (S)-Malate <=> Oxaloacetate. (S)-Malate + NAD+ <=> Oxaloacetate + NADH + H+ (R00342, EC 1.1.1.37). Catalysed by malate dehydrogenase: mdh (J5X98_10175).

[Phenylalanine biosynthesis, chorismate => phenylpyruvate => phenylalanine (module M00024, partly present)]
1) Chorismate <=> Prephenate (R01715, EC 5.4.99.5). Catalysed by chorismate mutase: aroH (J5X98_26920).
2) Prephenate <=> Phenylpyruvate. Prephenate <=> Phenylpyruvate + H2O + CO2 (R01373, EC 4.2.1.51). Catalysed by prephenate dehydratase: pheA (J5X98_07410).
3) Phenylpyruvate <=> L-Phenylalanine. L-Phenylalanine + 2-Oxoglutarate <=> Phenylpyruvate + L-Glutamate (R00694, EC 2.6.1.1, 2.6.1.9). Catalysed by aspartate aminotransferase: J5X98_16610; histidinol-phosphate aminotransferase: J5X98_17725.

[Pantothenate biosynthesis, valine/L-aspartate => pantothenate (module M00119, partly present)]
1) L-Valine <=> 3-Methyl-2-oxobutanoic acid. Reaction R01214. No gene is listed for this step.
2) 3-Methyl-2-oxobutanoic acid <=> 2-Dehydropantoate. 5,10-Methylenetetrahydrofolate + 3-Methyl-2-oxobutanoic acid + H2O <=> Tetrahydrofolate + 2-Dehydropantoate (R01226, EC 2.1.2.11). Catalysed by 3-methyl-2-oxobutanoate hydroxymethyltransferase: panB (J5X98_02170).
3) 2-Dehydropantoate <=> (R)-Pantoate. Reaction R02472. No gene is listed for this step.
4) New starting compound: L-Aspartate <=> beta-Alanine. L-Aspartate <=> beta-Alanine + CO2 (R00489, EC 4.1.1.11). Catalysed by aspartate 1-decarboxylase: J5X98_20375.
5) (R)-Pantoate + beta-Alanine <=> Pantothenate. ATP + (R)-Pantoate + beta-Alanine <=> AMP + Diphosphate + Pantothenate (R02473, EC 6.3.2.1). Catalysed by pantoate ligase / CMP/dCMP kinase: J5X98_22035.

[Further reactions]
* trans,trans-Farnesyl diphosphate <=> Presqualene diphosphate. 2 trans,trans-Farnesyl diphosphate <=> Diphosphate + Presqualene diphosphate (R00702, EC 2.5.1.21). Catalysed by farnesyl-diphosphate farnesyltransferase: J5X98_07015.
* Presqualene diphosphate <=> Squalene. Presqualene diphosphate + NADPH + H+ <=> Diphosphate + Squalene + NADP+ (R02872, EC 2.5.1.21). Catalysed by farnesyl-diphosphate farnesyltransferase: J5X98_07015.
* 3-Oxo-OPC8-CoA <=> OPC6-CoA. OPC6-CoA + Acetyl-CoA <=> CoA + 3-Oxo-OPC8-CoA (R07891, EC 2.3.1.16). Catalysed by acetyl-CoA acyltransferase: J5X98_12465.
* 3-Oxo-OPC6-CoA <=> OPC4-CoA. OPC4-CoA + Acetyl-CoA <=> CoA + 3-Oxo-OPC6-CoA (R07895, EC 2.3.1.16). Catalysed by acetyl-CoA acyltransferase: J5X98_12465.
* 3-Oxo-OPC4-CoA <=> (+)-7-Isojasmonic acid CoA. (+)-7-Isojasmonic acid CoA + Acetyl-CoA <=> CoA + 3-Oxo-OPC4-CoA (R07899, EC 2.3.1.16). Catalysed by acetyl-CoA acyltransferase: J5X98_12465.
* Acetyl-CoA <=> Acetoacetyl-CoA. 2 Acetyl-CoA <=> CoA + Acetoacetyl-CoA (R00238, EC 2.3.1.16). Catalysed by acetyl-CoA acyltransferase: J5X98_12465.
* trans-Anhydromevalonate 5-phosphate <=> Isopentenyl phosphate. trans-Anhydromevalonate 5-phosphate <=> Isopentenyl phosphate + CO2 (R12895, EC 4.1.1.126). Catalysed by flavin prenyltransferase: J5X98_12600.
* (5S,6S)-6-Amino-5-hydroxycyclohexa-1,3-diene-1-carboxylate <=> (1R,6S)-6-Amino-5-oxocyclohex-2-ene-1-carboxylate (R09707, EC 5.3.3.17). Catalysed by trans-2,3-dihydro-3-hydroxyanthranilate isomerase: J5X98_09610.
* Chorismate <=> 4-Hydroxybenzoate. 4-Hydroxybenzoate + Pyruvate <=> Chorismate (R01302, EC 4.1.3.40). Catalysed by chorismate lyase: J5X98_09930.
* 4-Hydroxybenzoate + all-trans-Polyprenyl diphosphate <=> 4-Hydroxy-3-polyprenylbenzoate. all-trans-Polyprenyl diphosphate + 4-Hydroxybenzoate <=> 4-Hydroxy-3-polyprenylbenzoate + Diphosphate (R05000, EC 2.5.1.39). Catalysed by 4-hydroxybenzoate polyprenyltransferase: J5X98_13085.
* 4-Hydroxy-3-polyprenylbenzoate <=> 2-Polyprenylphenol. 2-Polyprenylphenol + CO2 <=> 4-Hydroxy-3-polyprenylbenzoate (R04985, EC 4.1.1.98). Catalysed by 4-hydroxy-3-polyprenylbenzoate decarboxylase: J5X98_15495; flavin prenyltransferase: J5X98_12600.
* 2-Polyprenyl-6-methoxyphenol <=> 2-Methoxy-6-all-trans-polyprenyl-1,4-benzoquinol. 2-Polyprenyl-6-methoxyphenol + Oxygen <=> 2-Methoxy-6-all-trans-polyprenyl-1,4-benzoquinol + H2O (R12658, EC 1.14.13.-). Catalysed by 2-octaprenyl-6-methoxyphenol hydroxylase: J5X98_21515.
* D-Fructose 6-phosphate <=> D-Mannose 6-phosphate. D-Mannose 6-phosphate <=> D-Fructose 6-phosphate (R00772, EC 5.3.1.8). Catalysed by mannose-6-phosphate isomerase: J5X98_12560, J5X98_15675.
* D-Mannose 6-phosphate <=> D-Mannose 1-phosphate (R01818, EC 5.4.2.8). Catalysed by mannose-1-phosphate guanylyltransferase / phosphomannomutase: J5X98_13035.
* D-Mannose 1-phosphate <=> GDP-mannose. GTP + D-Mannose 1-phosphate <=> Diphosphate + GDP-mannose (R00885, EC 2.7.7.13). Catalysed by mannose-1-phosphate guanylyltransferase: J5X98_24130; mannose-1-phosphate guanylyltransferase: J5X98_10010; mannose-1-phosphate guanylyltransferase / phosphomannomutase: J5X98_13035.
* Isopenicillin N <=> Penicillin N (R04147, EC 5.1.1.17). Catalysed by isopenicillin-N epimerase: J5X98_02080.
* Uroporphyrinogen III <=> Precorrin 2. 2 S-Adenosyl-L-methionine + Uroporphyrinogen III <=> 2 S-Adenosyl-L-homocysteine + Precorrin 2 (R03194, EC 2.1.1.107). Catalysed by uroporphyrin-III C-methyltransferase: cobA (J5X98_16680); uroporphyrinogen III methyltransferase / synthase: J5X98_25580.
* Anthraniloyl-CoA <=> 2-Methylquinolin-4-ol. Anthraniloyl-CoA + 2 Malonyl-CoA <=> 2-Methylquinolin-4-ol + 3 CO2 + 3 CoA (R12049, EC 2.3.1.-). Catalysed by acyl carrier protein: acpP (J5X98_05245).
* Indoleglycerol phosphate <=> Indole. Indoleglycerol phosphate <=> Indole + D-Glyceraldehyde 3-phosphate (R02340, EC 4.2.1.20). Catalysed by tryptophan synthase alpha chain: trpA; tryptophan synthase beta chain: trpB.
* L-Methionine <=> S-Adenosyl-L-methionine. Orthophosphate + Diphosphate + S-Adenosyl-L-methionine <=> ATP + L-Methionine + H2O (R00177, EC 2.5.1.6). Catalysed by S-adenosylmethionine synthetase: metK (J5X98_25520).
* L-Arogenate <=> L-Tyrosine. L-Arogenate + NADP+ <=> L-Tyrosine + CO2 + NADPH + H+ (R00733, EC 1.3.1.78). Catalysed by arogenate dehydrogenase (NADP+): J5X98_09300.
* L-Arogenate <=> L-Phenylalanine. L-Arogenate <=> L-Phenylalanine + H2O + CO2 (R00691, EC 4.2.1.51). Catalysed by prephenate dehydratase: pheA.
* 2-Methyl-6-solanyl-1,4-benzoquinol <=> Plastoquinol-9. S-Adenosyl-L-methionine + 2-Methyl-6-solanyl-1,4-benzoquinol <=> S-Adenosyl-L-homocysteine + Plastoquinol-9 (R10709, EC 2.1.1.295). Catalysed by MPBQ/MSBQ methyltransferase: J5X98_11220, J5X98_25630.
* L-Histidine => Hercynine. L-Histidine + 3 S-Adenosyl-L-methionine + H+ <=> Hercynine + 3 S-Adenosyl-L-homocysteine (R01169, EC 2.1.1.44). Catalysed by L-histidine Nalpha-methyltransferase: egtD (J5X98_12240).
* trans,trans-Farnesyl diphosphate <=> di-trans,poly-cis-Undecaprenyl diphosphate. trans,trans-Farnesyl diphosphate + 8 Isopentenyl diphosphate <=> di-trans,poly-cis-Undecaprenyl diphosphate + 8 Diphosphate (R06447, EC 2.5.1.31). Catalysed by undecaprenyl diphosphate synthase: uppS (J5X98_11915).
* Acyl-carrier protein + Malonyl-CoA <=> Malonyl-[acyl-carrier protein]. Malonyl-CoA + Acyl-carrier protein <=> CoA + Malonyl-[acyl-carrier protein] (R01626, EC 2.3.1.39). Catalysed by [acyl-carrier-protein] S-malonyltransferase: fabD (J5X98_26420).
* Acetyl-CoA <=> Malonyl-CoA. ATP + Acetyl-CoA + HCO3- <=> ADP + Orthophosphate + Malonyl-CoA (R00742, EC 6.4.1.2). Catalysed by acetyl-CoA carboxylase, biotin carboxylase subunit: accC (J5X98_07340); acetyl-CoA carboxylase carboxyl transferase subunit alpha: J5X98_02325; acetyl-CoA carboxylase carboxyl transferase subunit beta: J5X98_22525; acetyl-CoA carboxylase biotin carboxyl carrier protein: accB (J5X98_26960).
* Acetate <=> Acetyl-CoA. ATP + Acetate + CoA <=> AMP + Diphosphate + Acetyl-CoA (R00235, EC 6.2.1.1). Catalysed by acetyl-CoA synthetase: acs (J5X98_01660), J5X98_23555, J5X98_24835.
* Propanoyl-CoA + Acetyl-CoA <=> 2-Methylacetoacetyl-CoA. Propanoyl-CoA + Acetyl-CoA <=> CoA + 2-Methylacetoacetyl-CoA (R00927, EC 2.3.1.16). Catalysed by acetyl-CoA acyltransferase: J5X98_12465.
* cis-beta-D-Glucosyl-2-hydroxycinnamate <=> cis-2-Hydroxycinnamate. cis-beta-D-Glucosyl-2-hydroxycinnamate + H2O <=> cis-2-Hydroxycinnamate + D-Glucose (R04998, EC 3.2.1.21). Catalysed by beta-glucosidase: J5X98_10220; beta-glucosidase: J5X98_20675.
* Malonyl-CoA <=> Dodecanoyl-[acyl-carrier protein]. Malonyl-CoA + Acetyl-CoA <=> Dodecanoyl-[acyl-carrier protein] (R11671). Catalysed by 3-oxoacyl-[acyl-carrier protein] reductase: fabG (J5X98_07630); enoyl-[acyl-carrier protein] reductase I: fabI (J5X98_16360); [acyl-carrier-protein] S-malonyltransferase: fabD.
* L-Aspartate <=> Oxaloacetate. L-Aspartate + 2-Oxoglutarate <=> Oxaloacetate + L-Glutamate (R00355, EC 2.6.1.1). Catalysed by aspartate aminotransferase: J5X98_16610.
* Oxaloacetate <=> Phosphoenolpyruvate. ATP + Oxaloacetate <=> ADP + Phosphoenolpyruvate + CO2 (R00341, EC 4.1.1.49). Catalysed by phosphoenolpyruvate carboxykinase (ATP): pckA (J5X98_11870).
* 3-(O-Geranylgeranyl)-sn-glycerol 1-phosphate <=> 2,3-Bis-(O-geranylgeranyl)-sn-glycerol 1-phosphate. Geranylgeranyl diphosphate + 3-(O-Geranylgeranyl)-sn-glycerol 1-phosphate <=> Diphosphate + 2,3-Bis-(O-geranylgeranyl)-sn-glycerol 1-phosphate (R04520, EC 2.5.1.42). Catalysed by geranylgeranylglycerol-phosphate geranylgeranyltransferase: J5X98_09625.
* Pyruvate <=> Phosphoenolpyruvate. ATP + Pyruvate + H2O <=> AMP + Phosphoenolpyruvate + Orthophosphate (R00199, EC 2.7.9.2). Catalysed by pyruvate, water dikinase: J5X98_11755, J5X98_23945, ppsA (J5X98_27030).
* Pyruvate <=> Phosphoenolpyruvate. ATP + Pyruvate <=> ADP + Phosphoenolpyruvate (R00200, EC 2.7.1.40). Catalysed by pyruvate kinase: pyk (J5X98_14430), pyk (J5X98_15220), J5X98_20075.
* Pyruvate <=> Acetyl-CoA. Pyruvate + CoA + NAD+ <=> Acetyl-CoA + CO2 + NADH + H+ (R00209, EC 1.2.1.104). Catalysed by pyruvate dehydrogenase E1 component subunit alpha: pdhA (J5X98_08580); pyruvate dehydrogenase E1 component subunit beta: J5X98_09605; dihydrolipoyl dehydrogenase: lpdA; pyruvate dehydrogenase E2 component (dihydrolipoyllysine-residue acetyltransferase): J5X98_25315.
* Pyruvate <=> Acetyl-CoA. 2 Reduced ferredoxin + Acetyl-CoA + CO2 + 2 H+ <=> 2 Oxidized ferredoxin + Pyruvate + CoA (R01196, EC 1.2.7.1). Catalysed by pyruvate-ferredoxin/flavodoxin oxidoreductase: nifJ (J5X98_13170).
* 4-Coumarate <=> 4-Hydroxystyrene. 4-Coumarate <=> 4-Hydroxystyrene + CO2 (R02952, EC 4.1.1.102). Catalysed by flavin prenyltransferase: J5X98_12600.
* Sinapyl alcohol <=> Syringyl lignin (R03919, EC 1.11.1.21). Catalysed by catalase-peroxidase: katG (J5X98_00305).
* L-Tyrosine <=> 3-(4-Hydroxyphenyl)pyruvate. L-Tyrosine + 2-Oxoglutarate <=> 3-(4-Hydroxyphenyl)pyruvate + L-Glutamate (R00734, EC 2.6.1.1, 2.6.1.9). Catalysed by aspartate aminotransferase: J5X98_16610; histidinol-phosphate aminotransferase: J5X98_17725.
* Coniferyl alcohol <=> Guaiacyl lignin (R02596, EC 1.11.1.21). Catalysed by catalase-peroxidase: katG.
* 4-Coumaryl alcohol <=> p-Hydroxyphenyl lignin (R04007, EC 1.11.1.21). Catalysed by catalase-peroxidase: katG.
* Geranylgeranyl diphosphate <=> Phytyl diphosphate. Geranylgeranyl diphosphate + 3 H+ + 3 NADPH <=> Phytyl diphosphate + 3 NADP+ (R02063, EC 1.3.1.83). Catalysed by geranylgeranyl diphosphate/geranylgeranyl-bacteriochlorophyllide a reductase: chlP (J5X98_01545).
* Geranylgeranyl diphosphate <=> all-trans-Nonaprenyl diphosphate. Geranylgeranyl diphosphate + 5 Isopentenyl diphosphate <=> all-trans-Nonaprenyl diphosphate + 5 Diphosphate (R09251, EC 2.5.1.85). Catalysed by all-trans-nonaprenyl-diphosphate synthase: sds (J5X98_09000).
* Dimethylallyl diphosphate <=> tRNA containing 6-isopentenyladenosine. Dimethylallyl diphosphate + tRNA adenine <=> Diphosphate + tRNA containing 6-isopentenyladenosine (R01122, EC 2.5.1.75). Catalysed by tRNA dimethylallyltransferase: miaA (J5X98_10935).
* Dimethylallyl diphosphate <=> 1-Hydroxy-2-methyl-2-butenyl 4-diphosphate. Dimethylallyl diphosphate + 2 Oxidized ferredoxin + H2O <=> 1-Hydroxy-2-methyl-2-butenyl 4-diphosphate + 2 Reduced ferredoxin + 2 H+ (R08210, EC 1.17.7.4). Catalysed by 4-hydroxy-3-methylbut-2-en-1-yl diphosphate reductase: J5X98_23790.
* L-Valine <=> 3-Methyl-2-oxobutanoic acid. L-Valine + Pyruvate <=> 3-Methyl-2-oxobutanoic acid + L-Alanine (R01215, EC 2.6.1.66). Catalysed by valine--pyruvate aminotransferase: J5X98_13350.
* 2-Oxoglutarate <=> Succinyl-CoA. 2-Oxoglutarate + CoA + NAD+ <=> Succinyl-CoA + CO2 + NADH + H+ (R08549, EC 1.2.1.105). Catalysed by dihydrolipoyl dehydrogenase: lpdA.
* L-Glutamate <=> 2-Oxoglutarate. 2 L-Glutamate + NADP+ <=> L-Glutamine + 2-Oxoglutarate + NADPH + H+ (R00114, EC 1.4.1.13). Catalysed by glutamate synthase (NADPH) small chain: gltD (J5X98_13525).
* L-Glutamate <=> L-Glutamyl 5-phosphate. ATP + L-Glutamate <=> ADP + L-Glutamyl 5-phosphate (R00239, EC 2.7.2.11). Catalysed by glutamate 5-kinase: proB (J5X98_03465).
* L-Glutamate <=> N-Acetyl-L-glutamate. Acetyl-CoA + L-Glutamate <=> CoA + N-Acetyl-L-glutamate (R00259, EC 2.3.1.1). Catalysed by amino-acid N-acetyltransferase: J5X98_04305; glutamate N-acetyltransferase / amino-acid N-acetyltransferase: argJ (J5X98_26180).
* N-Acetyl-L-glutamate <=> N-Acetyl-L-glutamate 5-phosphate. ATP + N-Acetyl-L-glutamate <=> ADP + N-Acetyl-L-glutamate 5-phosphate (R02649, EC 2.7.2.8). Catalysed by acetylglutamate kinase: argB (J5X98_05680).
* Uroporphyrinogen I <=> Coproporphyrinogen I. Uroporphyrinogen I <=> Coproporphyrinogen I + 4 CO2 (R04972, EC 4.1.1.37). Catalysed by uroporphyrinogen decarboxylase: J5X98_18185.
* Protoporphyrin <=> Magnesium protoporphyrin. ATP + Protoporphyrin + Magnesium cation + H2O <=> ADP + Orthophosphate + Magnesium protoporphyrin + 2 H+ (R03877, EC 6.6.1.1). Catalysed by magnesium chelatase subunit H: J5X98_02305, bchH (J5X98_14045); magnesium chelatase subunit D: bchD (J5X98_20025); magnesium chelatase subunit I: bchI (J5X98_07895).
* Magnesium protoporphyrin <=> Magnesium protoporphyrin monomethyl ester. S-Adenosyl-L-methionine + Magnesium protoporphyrin <=> S-Adenosyl-L-homocysteine + Magnesium protoporphyrin monomethyl ester (R04237, EC 2.1.1.11). Catalysed by magnesium-protoporphyrin O-methyltransferase: bchM (J5X98_07465).
* Magnesium protoporphyrin monomethyl ester <=> 13(1)-Hydroxy-magnesium-protoporphyrin IX 13-monomethyl ester. Magnesium protoporphyrin monomethyl ester + NADPH + H+ + Oxygen <=> 13(1)-Hydroxy-magnesium-protoporphyrin IX 13-monomethyl ester + NADP+ + H2O (R06265, EC 1.14.13.81). Catalysed by magnesium-protoporphyrin IX monomethyl ester (oxidative) cyclase: acsF (J5X98_15830), acsF (J5X98_19820).
* 13(1)-Hydroxy-magnesium-protoporphyrin IX 13-monomethyl ester <=> 13(1)-Oxo-magnesium-protoporphyrin IX 13-monomethyl ester. 13(1)-Hydroxy-magnesium-protoporphyrin IX 13-monomethyl ester + NADPH + H+ + Oxygen <=> 13(1)-Oxo-magnesium-protoporphyrin IX 13-monomethyl ester + NADP+ + 2 H2O (R06266, EC 1.14.13.81). Catalysed by magnesium-protoporphyrin IX monomethyl ester (oxidative) cyclase: acsF.
* 13(1)-Oxo-magnesium-protoporphyrin IX 13-monomethyl ester <=> Divinylprotochlorophyllide. 13(1)-Oxo-magnesium-protoporphyrin IX 13-monomethyl ester + NADPH + H+ + Oxygen <=> Divinylprotochlorophyllide + NADP+ + 2 H2O (R06267, EC 1.14.13.81). Catalysed by magnesium-protoporphyrin IX monomethyl ester (oxidative) cyclase: acsF.
* Biliverdin <=> (3Z)-Phycocyanobilin. Biliverdin + 4 Reduced ferredoxin <=> (3Z)-Phycocyanobilin + 4 Oxidized ferredoxin (R05817, EC 1.3.7.5). Catalysed by phycocyanobilin:ferredoxin oxidoreductase: J5X98_07980.
* Biliverdin <=> 15,16-Dihydrobiliverdin. Biliverdin + Reduced ferredoxin <=> 15,16-Dihydrobiliverdin + Oxidized ferredoxin (R05818, EC 1.3.7.2). Catalysed by 15,16-dihydrobiliverdin:ferredoxin oxidoreductase: J5X98_04835.
* 15,16-Dihydrobiliverdin <=> (3Z)-Phycoerythrobilin. 15,16-Dihydrobiliverdin + Reduced ferredoxin <=> (3Z)-Phycoerythrobilin + Oxidized ferredoxin (R05819, EC 1.3.7.3). Catalysed by phycoerythrobilin:ferredoxin oxidoreductase: J5X98_04830.
* Heme <=> Heme O. Heme + H2O + trans,trans-Farnesyl diphosphate <=> Heme O + Diphosphate (R07411, EC 2.5.1.141). Catalysed by heme o synthase: J5X98_23310.
* Heme O <=> Heme A. Heme O + H2O + 2 Acceptor <=> Heme A + 2 Reduced acceptor (R07412, EC 1.17.99.9). Catalysed by heme a synthase: J5X98_23315.
* Heme <=> Biliverdin. Heme + 6 Reduced ferredoxin + 3 Oxygen + 6 H+ <=> Biliverdin + Fe2+ + CO + 6 Oxidized ferredoxin + 3 H2O (R11579, EC 1.14.15.20). Catalysed by heme oxygenase (biliverdin-producing, ferredoxin): J5X98_08400, J5X98_27815.
* 3-Phospho-D-glycerate <=> 3-Phospho-D-glyceroyl phosphate. ATP + 3-Phospho-D-glycerate <=> ADP + 3-Phospho-D-glyceroyl phosphate (R01512, EC 2.7.2.3). Catalysed by phosphoglycerate kinase: J5X98_19920.
* 3-Phospho-D-glycerate <=> 3-Phosphonooxypyruvate. 3-Phospho-D-glycerate + NAD+ <=> 3-Phosphonooxypyruvate + NADH + H+ (R01513, EC 1.1.1.95). Catalysed by D-3-phosphoglycerate dehydrogenase / 2-oxoglutarate reductase: J5X98_22740.
* L-Serine <=> Pyruvate. L-Serine <=> Pyruvate + Ammonia (R00220, EC 4.3.1.19). Catalysed by threonine dehydratase: ilvA (J5X98_03045).
* L-Homocysteine <=> L-Methionine. 5-Methyltetrahydrofolate + L-Homocysteine <=> Tetrahydrofolate + L-Methionine (R00946, EC 2.1.1.13). Catalysed by 5-methyltetrahydrofolate--homocysteine methyltransferase: metH (J5X98_00670).
